Nucleotide Salvage Pathway in an organism or community that the file does not name
Subsystem of bin_5_unicycler (gzampieri/coco_paper), a genome-scale metabolic model of an organism or community that the file does not name. It holds 63 reactions and 30 genes.
The model file names no subsystems; reactions are grouped by the subsystem or pathway that their identifiers have in BiGG, VMH, KEGG or MetaCyc, so a group may be only a fragment of its pathway.

1. Adenylate kinase, EC 2.7.4.3
   AMP + ATP <=> 2 ADP  (cytosol)
   Genes: bin_5_unicycler__1_1363

2. Adentylate kinase (GTP), EC 2.7.4.4
   AMP + GTP <=> ADP + GDP  (cytosol)
   Genes: bin_5_unicycler__1_1363

3. Adenylate cyclase, EC 4.6.1.1
   ATP => CAMP + Diphosphate  (cytosol)
   Genes: bin_5_unicycler__1_1309 or (bin_5_unicycler__1_1186 and bin_5_unicycler__1_1309)

4. 3',5'-cyclic-nucleotide phosphodiesterase, EC 3.1.4.53
   CAMP + H2O => AMP + H+  (cytosol)
   Genes: bin_5_unicycler__1_1413

5. Adenosine kinase, EC 2.7.1.74
   Adenosine + ATP => ADP + AMP + H+  (cytosol)
   Genes: bin_5_unicycler__1_1363

6. ATP amine hydrolysis (spontaneous), EC 3.5.4.18
   ATP + H+ + H2O => ITP + Ammonium  (cytosol)
   Genes: none (spontaneous)

7. Adentylate kinase (ITP)
   AMP + ITP <=> ADP + IDP  (cytosol)
   Genes: bin_5_unicycler__1_1363

8. Nucleoside triphosphate pyrophosphorylase (itp), EC 3.6.1.8
   H2O + ITP => H+ + IMP + Diphosphate  (cytosol)
   Genes: bin_5_unicycler__1_1073

9. Cytosine deaminase, EC 3.5.4.1
   Cytosine + H+ + H2O => Ammonium + Uracil  (cytosol)
   Genes: bin_5_unicycler__1_1780

10. Uracil phosphoribosyltransferase, EC 2.4.2.9
   5-Phospho-alpha-D-ribose 1-diphosphate + Uracil => Diphosphate + UMP  (cytosol)
   Genes: bin_5_unicycler__1_1914

11. UMP kinase, EC 2.7.4.4
   ATP + UMP <=> ADP + UDP  (cytosol)
   Genes: bin_5_unicycler__1_1430 or bin_5_unicycler__1_1630

12. Cytidylate kinase (CMP), EC 2.7.4.25
   ATP + CMP <=> ADP + CDP  (cytosol)
   Genes: bin_5_unicycler__1_1430

13. Nucleoside-diphosphate kinase (ATP:CDP), EC 2.7.4.6
   ATP + CDP <=> ADP + CTP  (cytosol)
   Genes: bin_5_unicycler__1_1585

14. Nucleoside triphosphate pyrophosphorylase (ctp), EC 3.6.1.8
   CTP + H2O => CMP + H+ + Diphosphate  (cytosol)
   Genes: bin_5_unicycler__1_1073

15. Ribonucleoside triphosphate reductase  CTP, EC 1.17.4.2
   CTP + Reduced thioredoxin => DCTP + H2O + Oxidized thioredoxin  (cytosol)
   Genes: bin_5_unicycler__1_605

16. DCTP deaminase, EC 3.5.4.13
   DCTP + H+ + H2O => DUTP + Ammonium  (cytosol)
   Genes: bin_5_unicycler__1_1260

17. Nucleoside-diphosphate kinase (ATP:dUDP), EC 2.7.4.6
   ATP + DUDP <=> ADP + DUTP  (cytosol)
   Genes: bin_5_unicycler__1_1585

18. Nucleoside-diphosphate kinase (ATP:dCDP), EC 2.7.4.6
   ATP + DCDP <=> ADP + DCTP  (cytosol)
   Genes: bin_5_unicycler__1_1585

19. Nucleoside triphosphate pyrophosphorylase (dctp), EC 3.6.1.65
   DCTP + H2O => DCMP + H+ + Diphosphate  (cytosol)
   Genes: bin_5_unicycler__1_1073

20. Cytidylate kinase (dCMP), EC 2.7.4.25
   ATP + DCMP <=> ADP + DCDP  (cytosol)
   Genes: bin_5_unicycler__1_1430

21. Pyruvate kinase(4), EC 2.7.1.40
   CDP + H+ + Phosphoenolpyruvate => CTP + Pyruvate  (cytosol)
   Genes: bin_5_unicycler__1_448

22. Ribonucleoside-diphosphate reductase (CDP), EC 1.17.4.1
   CDP + Reduced thioredoxin => DCDP + H2O + Oxidized thioredoxin  (cytosol)
   Genes: bin_5_unicycler__1_1270 or bin_5_unicycler__1_929

23. Diguanylate cyclase
   2 GTP => 2 Diphosphate + Cyclic diguanosine monophosphate  (cytosol)
   Genes: bin_5_unicycler__1_1262 or bin_5_unicycler__1_1633 or bin_5_unicycler__1_1766 or bin_5_unicycler__1_432 or bin_5_unicycler__1_887 or bin_5_unicycler__1_938

24. GTP amine hydrolysis (spontaneous)
   GTP + H+ + H2O => Ammonium + XTP  (cytosol)
   Genes: none (spontaneous)

25. Nucleoside triphosphate pyrophosphorylase (xtp), EC 3.6.1.66
   H2O + XTP => H+ + Diphosphate + Xanthosine 5'-phosphate  (cytosol)
   Genes: bin_5_unicycler__1_1362

26. Guanine phosphoribosyltransferase, EC 2.4.2.8
   Guanine + 5-Phospho-alpha-D-ribose 1-diphosphate => GMP + Diphosphate  (cytosol)
   Genes: bin_5_unicycler__1_544

27. Guanylate kinase (GMP:ATP), EC 2.7.4.8
   ATP + GMP <=> ADP + GDP  (cytosol)
   Genes: bin_5_unicycler__1_691

28. Linear diguanylate phosphodiesterase
   H2O + 5-Phosphoguanylyl(3->5)guanosine => 2 GMP + H+  (cytosol)

29. Nucleoside-diphosphate kinase (ATP:GDP), EC 2.7.4.6
   ATP + GDP <=> ADP + GTP  (cytosol)
   Genes: bin_5_unicycler__1_1585

30. Nucleoside-diphosphate kinase (ATP:UDP), EC 2.7.4.6
   ATP + UDP <=> ADP + UTP  (cytosol)
   Genes: bin_5_unicycler__1_1585

31. Nucleoside triphosphate pyrophosphorylase (utp), EC 3.6.1.8
   H2O + UTP => H+ + Diphosphate + UMP  (cytosol)
   Genes: bin_5_unicycler__1_1073

32. Ribonucleoside triphosphate reductase  UTP, EC 1.17.4.2
   Reduced thioredoxin + UTP => DUTP + H2O + Oxidized thioredoxin  (cytosol)
   Genes: bin_5_unicycler__1_605

33. Nicotinate-nucleotide adenylyltransferase, EC 2.7.7.18
   ATP + H+ + Nicotinate D-ribonucleotide <=> Deamino-NAD+ + Diphosphate  (cytosol)
   Genes: bin_5_unicycler__1_350

34. Nucleoside triphosphate pyrophosphorylase (gtp), EC 3.6.1.8
   GTP + H2O => GMP + H+ + Diphosphate  (cytosol)
   Genes: bin_5_unicycler__1_1073

35. Nucleoside triphosphate pyrophosphorylase (atp), EC 3.6.1.8
   ATP + H2O => AMP + H+ + Diphosphate  (cytosol)
   Genes: bin_5_unicycler__1_1073

36. Purine-nucleoside phosphorylase (Deoxyadenosine), EC 2.4.2.1
   Deoxyadenosine + Phosphate <=> 2-Deoxy-D-ribose 1-phosphate + Adenine  (cytosol)

37. Purine-nucleoside phosphorylase (Deoxyinosine), EC 2.4.2.4
   Deoxyinosine + Phosphate <=> 2-Deoxy-D-ribose 1-phosphate + Hypoxanthine  (cytosol)

38. Hypoxanthine phosphoribosyltransferase (Hypoxanthine), EC 2.4.2.8
   Hypoxanthine + 5-Phospho-alpha-D-ribose 1-diphosphate => IMP + Diphosphate  (cytosol)
   Genes: bin_5_unicycler__1_544

39. Adenine deaminase, EC 3.5.4.2
   Adenine + H+ + H2O => Hypoxanthine + Ammonium  (cytosol)
   Genes: bin_5_unicycler__1_1708

40. Adenine phosphoribosyltransferase, EC 2.4.2.8
   Adenine + 5-Phospho-alpha-D-ribose 1-diphosphate => AMP + Diphosphate  (cytosol)
   Genes: bin_5_unicycler__1_544

41. Pyruvate kinase(2), EC 2.7.1.40
   H+ + Phosphoenolpyruvate + UDP => Pyruvate + UTP  (cytosol)
   Genes: bin_5_unicycler__1_448

42. Pyruvate kinase(3), EC 2.7.1.40
   GDP + H+ + Phosphoenolpyruvate => GTP + Pyruvate  (cytosol)
   Genes: bin_5_unicycler__1_448

43. Ribonucleoside-diphosphate reductase (ADP), EC 1.17.4.1
   ADP + Reduced thioredoxin => DADP + H2O + Oxidized thioredoxin  (cytosol)
   Genes: bin_5_unicycler__1_1270 or bin_5_unicycler__1_929

44. Deoxyadenylate kinase, EC 2.7.4.3
   ATP + DAMP <=> ADP + DADP  (cytosol)
   Genes: bin_5_unicycler__1_1363 or bin_5_unicycler__1_1621

45. Nucleoside-diphosphate kinase (ATP:dADP), EC 2.7.4.6
   ATP + DADP <=> ADP + DATP  (cytosol)
   Genes: bin_5_unicycler__1_1585

46. DATP amine hydrolysis (spontaneous)
   DATP + H+ + H2O => DITP + Ammonium  (cytosol)
   Genes: none (spontaneous)

47. Nucleoside triphosphate pyrophosphorylase (ditp), EC 3.6.1.66
   DITP + H2O => DIMP + H+ + Diphosphate  (cytosol)
   Genes: bin_5_unicycler__1_1073 or bin_5_unicycler__1_1362

48. 5'-nucleotidase (dIMP)
   DIMP + H2O => Deoxyinosine + Phosphate  (cytosol)

49. Nucleoside triphosphate pyrophosphorylase (datp), EC 3.6.1.19
   DATP + H2O => DAMP + H+ + Diphosphate  (cytosol)
   Genes: bin_5_unicycler__1_1073

50. Ribonucleoside-diphosphate reductase (GDP), EC 1.17.4.1
   GDP + Reduced thioredoxin => DGDP + H2O + Oxidized thioredoxin  (cytosol)
   Genes: bin_5_unicycler__1_1270 or bin_5_unicycler__1_929

51. Deoxyguanylate kinase (dGMP:ATP), EC 2.7.4.8
   ATP + DGMP <=> ADP + DGDP  (cytosol)
   Genes: bin_5_unicycler__1_691

52. Nucleoside-diphosphate kinase (ATP:dGDP), EC 2.7.4.6
   ATP + DGDP <=> ADP + DGTP  (cytosol)
   Genes: bin_5_unicycler__1_1585

53. Nucleoside triphosphate pyrophosphorylase (dgtp), EC 3.6.1.19
   DGTP + H2O => DGMP + H+ + Diphosphate  (cytosol)
   Genes: bin_5_unicycler__1_1073

54. Nucleoside triphosphate tripolyhydrolase, EC 3.1.5.1
   DGTP + H2O => Deoxyguanosine + Inorganic triphosphate  (cytosol)
   Genes: bin_5_unicycler__1_576

55. Ribonucleoside-diphosphate reductase (UDP), EC 1.17.4.1
   Reduced thioredoxin + UDP => DUDP + H2O + Oxidized thioredoxin  (cytosol)
   Genes: bin_5_unicycler__1_1270 or bin_5_unicycler__1_929

56. Uridylate kinase (dUMP), EC 2.7.4.9
   ATP + DUMP <=> ADP + DUDP  (cytosol)
   Genes: bin_5_unicycler__1_1430 or bin_5_unicycler__1_1630 or bin_5_unicycler__1_710

57. Ribonucleoside triphosphate reductase  ATP, EC 1.17.4.2
   ATP + Reduced thioredoxin => DATP + H2O + Oxidized thioredoxin  (cytosol)
   Genes: bin_5_unicycler__1_605

58. Ribonucleoside triphosphate reductase  GTP, EC 1.17.4.2
   GTP + Reduced thioredoxin => DGTP + H2O + Oxidized thioredoxin  (cytosol)
   Genes: bin_5_unicycler__1_605

59. Thymidylate synthase, EC 2.1.1.45
   DUMP + 5,10-Methylenetetrahydrofolate => 7,8-Dihydrofolate + DTMP  (cytosol)
   Genes: bin_5_unicycler__1_186

60. DTMP kinase, EC 2.7.4.9
   ATP + DTMP <=> ADP + DTDP  (cytosol)
   Genes: bin_5_unicycler__1_710

61. Nucleoside-diphosphate kinase (ATP:dTDP), EC 2.7.4.6
   ATP + DTDP <=> ADP + DTTP  (cytosol)
   Genes: bin_5_unicycler__1_1585

62. Nucleoside triphosphate pyrophosphorylase (dttp), EC 3.6.1.19
   DTTP + H2O => DTMP + H+ + Diphosphate  (cytosol)
   Genes: bin_5_unicycler__1_1073

63. Xanthine phosphoribosyltransferase, EC 2.4.2.8
   5-Phospho-alpha-D-ribose 1-diphosphate + Xanthine => Diphosphate + Xanthosine 5'-phosphate  (cytosol)
   Genes: bin_5_unicycler__1_544

Genes: bin_5_unicycler__1_1708, bin_5_unicycler__1_1363, bin_5_unicycler__1_1309, bin_5_unicycler__1_1186, bin_5_unicycler__1_544, bin_5_unicycler__1_1780, bin_5_unicycler__1_1430, bin_5_unicycler__1_1621, bin_5_unicycler__1_1260, bin_5_unicycler__1_691, bin_5_unicycler__1_1262, bin_5_unicycler__1_1633, bin_5_unicycler__1_1766, bin_5_unicycler__1_432, bin_5_unicycler__1_887, bin_5_unicycler__1_938, bin_5_unicycler__1_710, bin_5_unicycler__1_1585, bin_5_unicycler__1_350, bin_5_unicycler__1_1073, bin_5_unicycler__1_1362, bin_5_unicycler__1_576, bin_5_unicycler__1_1413, bin_5_unicycler__1_448, bin_5_unicycler__1_1270, bin_5_unicycler__1_929, bin_5_unicycler__1_605, bin_5_unicycler__1_186, bin_5_unicycler__1_1630, bin_5_unicycler__1_1914